A KEGG organism pathway
Organism: Lactococcus lactis subsp. lactis KLDS 4.0325 (Prokaryotes > Bacteria > Bacilli > Lactococcus)
Projected from a reference pathway through KEGG orthologs, so not all of it need apply to this organism.

Reaction sequence 1 (genes listed for only part of it)
Step 1: D-Glucose 1-phosphate => UDP-glucose. UTP + D-Glucose 1-phosphate <=> Diphosphate + UDP-glucose (R00289, EC 2.7.7.9). Catalysed by UTP--glucose-1-phosphate uridylyltransferase: galU (P620_07665).
Step 2: UDP-glucose => Amylose. Reaction R00292. No gene is listed for this step.
Step 3: From the substrate of step 1: D-Glucose 1-phosphate => ADP-glucose. ATP + D-Glucose 1-phosphate <=> Diphosphate + ADP-glucose (R00948, EC 2.7.7.27). Catalysed by glucose-1-phosphate adenylyltransferase: P620_03825, glgD (P620_03830).
Step 4: ADP-glucose => Amylose. ADP-glucose + Amylose <=> ADP + Amylose (R02421, EC 2.4.1.21). Catalysed by starch synthase: P620_03835.
Step 5: Amylose <=> Starch (R02110, EC 2.4.1.18). Catalysed by 1,4-alpha-glucan branching enzyme: P620_01055.

Further reactions
* Starch => D-Glucose 1-phosphate. Starch + Orthophosphate <=> Amylose + D-Glucose 1-phosphate (R02111, EC 2.4.1.1). Catalysed by glycogen phosphorylase: P620_03840; 4-alpha-glucanotransferase: P620_03820.
* D-Glucose => D-Glucose 6-phosphate. ATP + D-Glucose <=> ADP + D-Glucose 6-phosphate (R00299, EC 2.7.1.2). Catalysed by glucokinase: P620_11780.
* beta-D-Glucose 1-phosphate <=> D-Glucose 6-phosphate (R11310, EC 5.4.2.6). Catalysed by beta-phosphoglucomutase: pgmB (P620_02680).
* D-Glucose 6-phosphate <=> D-Fructose 6-phosphate (R00771, EC 5.3.1.9). Catalysed by glucose-6-phosphate isomerase: P620_12735.
* alpha,alpha-Trehalose => alpha,alpha'-Trehalose 6-phosphate. alpha,alpha-Trehalose + Protein N(pi)-phospho-L-histidine <=> alpha,alpha'-Trehalose 6-phosphate + Protein histidine (R02780, EC 2.7.1.201). Catalysed by sugar PTS system EIIA component: P620_02665.
* Cellobiose => 6-Phospho-beta-D-glucosyl-(1,4)-D-glucose. Protein N(pi)-phospho-L-histidine + Cellobiose <=> Protein histidine + 6-Phospho-beta-D-glucosyl-(1,4)-D-glucose (R11172, EC 2.7.1.205). Catalysed by cellobiose PTS system EIIA component: P620_02595; cellobiose PTS system EIIB component: P620_02590; cellobiose PTS system EIIC component: P620_01190, P620_02605, P620_04465.
* 6-Phospho-beta-D-glucosyl-(1,4)-D-glucose => D-Glucose 6-phosphate + D-Glucose. 6-Phospho-beta-D-glucosyl-(1,4)-D-glucose + H2O <=> D-Glucose + D-Glucose 6-phosphate (R00839, EC 3.2.1.86). Catalysed by 6-phospho-beta-glucosidase: P620_01205, P620_07980, P620_02610, P620_04470.
* Starch <=> Dextrin + Maltose (R02112, EC 3.2.1.1, 3.2.1.133). Catalysed by alpha-amylase: P620_07100, P620_09450; cyclomaltodextrinase / maltogenic alpha-amylase / neopullulanase: P620_09470.
* Maltose => D-Glucose. Maltose + H2O <=> 2 D-Glucose (R00028, EC 3.2.1.20). Catalysed by alpha-glucosidase: P620_09445.
* Maltose => D-Glucose + beta-D-Glucose 1-phosphate. Maltose + Orthophosphate <=> D-Glucose + beta-D-Glucose 1-phosphate (R01555, EC 2.4.1.8). Catalysed by maltose phosphorylase: P620_09440.
* Maltose => Maltose 6'-phosphate. Protein N(pi)-phospho-L-histidine + Maltose <=> Protein histidine + Maltose 6'-phosphate (R04111, EC 2.7.1.208). Catalysed by sugar PTS system EIIA component: P620_02665.
* Maltose => D-Glucose + Amylose. Amylose + n D-Glucose <=> n Maltose (R05196, EC 2.4.1.25). Catalysed by 4-alpha-glucanotransferase: P620_03820.
* Cyclomaltodextrin => Maltodextrin. Cyclomaltodextrin + H2O <=> Maltodextrin (R03122, EC 3.2.1.54). Catalysed by cyclomaltodextrinase / maltogenic alpha-amylase / neopullulanase: P620_09470.
* Maltodextrin => Maltose. Maltodextrin + H2O <=> Maltose (R11262, EC 3.2.1.1, 3.2.1.133). Catalysed by alpha-amylase: P620_07100, P620_09450; cyclomaltodextrinase / maltogenic alpha-amylase / neopullulanase: P620_09470.
* Sucrose => D-Glucose + D-Fructose. Sucrose + H2O <=> D-Fructose + D-Glucose (R00801, EC 3.2.1.20). Catalysed by alpha-glucosidase: P620_09445.
* D-Fructose => D-Fructose 6-phosphate. ATP + D-Fructose <=> ADP + D-Fructose 6-phosphate (R00760, EC 2.7.1.4). Catalysed by fructokinase: P620_08150.
* Sucrose => Sucrose 6-phosphate. Sucrose + Protein N(pi)-phospho-L-histidine <=> Sucrose 6-phosphate + Protein histidine (R00811, EC 2.7.1.211). Catalysed by sucrose PTS system EIIBCA or EIIBC component: P620_06140.

Compounds on the reference map, across all species
UDP-glucose; D-Glucose; D-Fructose 6-phosphate; Sucrose; D-Glucose 6-phosphate; D-Fructose; D-Glucose 1-phosphate; Cellobiose; Maltose; Isomaltose; Starch; Dextran; GDP-glucose; ADP-glucose; CDP-glucose; beta-D-Glucose 1-phosphate; alpha,alpha'-Trehalose 6-phosphate; Amylose; Dextrin; Cellulose; beta-D-Glucoside; 1,3-beta-D-Glucan; Cyclomaltodextrin; alpha,alpha-Trehalose; alpha-D-Glucose 1,6-bisphosphate; Levanbiose; Cellodextrin; Maltodextrin; Sucrose 6'-phosphate; Maltose 6'-phosphate; (2,1-beta-D-Fructosyl)n; 6-Phospho-beta-D-glucosyl-(1,4)-D-glucose; 3-Ketosucrose; Levan; 1-alpha-D-[(1->4)-alpha-D-Glucosyl](n-1)-alpha-D-glucopyranoside; Sucrose 6-phosphate; alpha-Maltose 1-phosphate

Name of this pathway: Starch and sucrose metabolism - Lactococcus lactis subsp. lactis KLDS 4.0325
KEGG pathway lld00500
Class: Metabolism > Carbohydrate metabolism

Modules complete in this genome
* Glycogen biosynthesis, glucose-1P => glycogen/starch (M00854)

Related pathways
* Glycolysis / Gluconeogenesis; Amino sugar and nucleotide sugar metabolism
